iY75_1357 (pascalaldo/bigg_models_data): Reactions with no subsystem
Organism: an organism or community that the file does not name
17 reactions and 22 genes.

reaction | equation | compartment | EC | gene rule | PMID
DSBCGT: DsbC:glutathione thiotransferase | protein disulfide isomerase II (oxidized) + 2 Reduced glutathione => protein disulfide isomerase II (reduced) + Oxidized glutathione | periplasm | - | Y75_p2825 | -
DSBDR: DsbD reductase | fused thiol:disulfide interchange protein (oxidized) + Reduced thioredoxin => fused thiol:disulfide interchange protein (reduced) + Oxidized thioredoxin | cytosol | - | (Y75_p4023 and Y75_p2535) or (Y75_p4023 and Y75_p3394) | -
DSBGGT: DsbG:glutathione thiotransferase | periplasmic disulfide isomerase/thiol-disulphide oxidase (oxidized) + 2 Reduced glutathione => periplasmic disulfide isomerase/thiol-disulphide oxidase (reduced) + Oxidized glutathione | periplasm | - | Y75_p0594 | -
GRXR: glutaredoxin reductase | glutaredoxin (oxidized) + 2 Reduced glutathione => glutaredoxin (reduced) + Oxidized glutathione | cytosol | 1.8.4.2 | Y75_p1034 or Y75_p3564 or Y75_p1631 or Y75_p0822 | -
L-LACD2: L-Lactate dehydrogenase (ubiquinone) | L-Lactate + Ubiquinone-8 => Pyruvate + Ubiquinol-8 | cytosol | - | Y75_p3569 or (Y75_p0297 and Y75_p0298 and Y75_p0299) | -
L-LACD3: L-Lactate dehydrogenase (menaquinone) | L-Lactate + Menaquinone 8 => Menaquinol 8 + Pyruvate | cytosol | - | Y75_p3569 or (Y75_p0297 and Y75_p0298 and Y75_p0299) | -
Ec_biomass_iJO1366_WT_53p95M: E. coli biomass objective function (iJO1366) - WT - with 53.95 GAM estimate | 0.000223 10-Formyltetrahydrofolate [cytosol] + 0.000223 2-Demethylmenaquinol 8 [cytosol] + 2.5e-05 [2Fe-2S] iron-sulfur cluster [cytosol] + 0.000248 [4Fe-4S] iron-sulfur cluster [cytosol] + 0.000223 5-Methyltetrahydrofolate [cytosol] + 0.000279 Acetyl-CoA [cytosol] + 0.000223 Adenosylcobalamin [cytosol] + 0.499149 L-Alanine [cytosol] + 0.000223 S-Adenosyl-L-methionine [cytosol] + 0.28742 L-Arginine [cytosol] + 0.234232 L-Asparagine [cytosol] + 0.234232 L-Aspartate [cytosol] + 54.12 ATP [cytosol] + 0.000116 bis-molybdopterin guanine dinucleotide [cytosol] + 2e-06 Biotin [cytosol] + 0.004952 Calcium [cytosol] + 0.000223 chorismate [cytosol] + 0.004952 Chloride [cytosol] + 0.002944 cardiolipin (tetrahexadecanoyl, n-C16:0) [periplasm] + 0.00229 cardiolipin (tetrahexadec-9-enoyl, n-C16:1) [periplasm] + 0.00118 cardiolipin (tetraoctadec-11-enoyl, n-C18:1) [periplasm] + 0.000168 CoA [cytosol] + 2.4e-05 Co2+ [cytosol] + 0.008151 core oligosaccharide lipid A [extracellular space] + 0.129799 CTP [cytosol] + 0.000674 Cu2+ [cytosol] + 0.088988 L-Cysteine [cytosol] + 0.024805 dATP [cytosol] + 0.025612 dCTP [cytosol] + 0.025612 dGTP [cytosol] + 0.024805 dTTP [cytosol] + 0.000223 Enterochelin [cytosol] + 0.000223 FAD [cytosol] + 0.006388 Fe2+ [cytosol] + 0.007428 Fe3+ [cytosol] + 0.255712 L-Glutamine [cytosol] + 0.255712 L-Glutamate [cytosol] + 0.595297 Glycine [cytosol] + 0.154187 Glycogen [cytosol] + 0.000223 Reduced glutathione [cytosol] + 0.209121 GTP [cytosol] + 48.7529 H2O [cytosol] + 0.000223 Heme O [cytosol] + 0.092056 L-Histidine [cytosol] + 0.282306 L-Isoleucine [cytosol] + 0.18569 potassium [cytosol] + 0.437778 L-Leucine [cytosol] + 3e-06 lipoate (protein bound) [cytosol] + 0.333448 L-Lysine [cytosol] + 3.1e-05 Malonyl-CoA [cytosol] + 0.149336 L-Methionine [cytosol] + 0.008253 magnesium [cytosol] + 0.000223 5,10-Methylenetetrahydrofolate [cytosol] + 0.000658 Mn2+ [cytosol] + 7e-06 Molybdate [cytosol] + 7e-06 molybdopterin cytosine dinucleotide [cytosol] + 7e-06 molybdopterin guanine dinucleotide [cytosol] + 0.000223 Menaquinol 8 [cytosol] + 0.001345 two linked disacharide tripeptide murein units (uncrosslinked, middle of chain) [periplasm] + 0.000605 two disacharide linked murein units, tripeptide crosslinked tetrapeptide (A2pm->D-ala) (middle of chain) [periplasm] + 0.005381 two linked disacharide tetrapeptide murein units (uncrosslinked, middle of chain) [periplasm] + 0.005448 two disacharide linked murein units, tetrapeptide corsslinked tetrapeptide (A2pm->D-ala) (middle of chain) [periplasm] + 0.000673 three disacharide linked murein units (tetrapeptide crosslinked tetrapeptide (A2pm->D-ala) & tetrapeptide corsslinked tetrapeptide (A2pm->D-ala)) (middle of chain) [periplasm] + 0.001787 NAD+ [cytosol] + 4.5e-05 NADH [cytosol] + 0.000112 NADP+ [cytosol] + 0.000335 NADPH [cytosol] + 0.012379 Ammonium [cytosol] + 0.000307 nickel [cytosol] + 0.012366 phosphatidylethanolamine (dihexadecanoyl, n-C16:0) [cytosol] + 0.031798 phosphatidylethanolamine (dihexadecanoyl, n-C16:0) [periplasm] + 0.009618 phosphatidylethanolamine (dihexadec-9enoyl, n-C16:1) [cytosol] + 0.024732 phosphatidylethanolamine (dihexadec-9enoyl, n-C16:1) [periplasm] + 0.004957 phosphatidylethanolamine (dioctadec-11-enoyl, n-C18:1) [cytosol] + 0.012747 phosphatidylethanolamine (dioctadec-11-enoyl, n-C18:1) [periplasm] + 0.005707 Phosphatidylglycerol (dihexadecanoyl, n-C16:0) [cytosol] + 0.004892 Phosphatidylglycerol (dihexadecanoyl, n-C16:0) [periplasm] + 0.004439 Phosphatidylglycerol (dihexadec-9-enoyl, n-C16:1) [cytosol] + 0.003805 Phosphatidylglycerol (dihexadec-9-enoyl, n-C16:1) [periplasm] + 0.002288 Phosphatidylglycerol (dioctadec-11-enoyl, n-C18:1) [cytosol] + 0.001961 Phosphatidylglycerol (dioctadec-11-enoyl, n-C18:1) [periplasm] + 0.180021 L-Phenylalanine [cytosol] + 0.000223 Protoheme [cytosol] + 0.214798 L-Proline [cytosol] + 0.03327 Putrescine [cytosol] + 0.000223 Pyridoxal 5'-phosphate [cytosol] + 0.000223 Ubiquinol-8 [cytosol] + 0.000223 Riboflavin [cytosol] + 0.209684 L-Serine [cytosol] + 0.000223 Siroheme [cytosol] + 0.004126 Sulfate [cytosol] + 0.006744 Spermidine [cytosol] + 9.8e-05 Succinyl-CoA [cytosol] + 0.000223 5,6,7,8-Tetrahydrofolate [cytosol] + 0.000223 Thiamine diphosphate [cytosol] + 0.246506 L-Threonine [cytosol] + 0.055234 L-Tryptophan [cytosol] + 0.133993 L-Tyrosine [cytosol] + 5.5e-05 Undecaprenyl diphosphate [cytosol] + 0.140101 UTP [cytosol] + 0.411184 L-Valine [cytosol] + 0.000324 Zinc [cytosol] => 53.95 ADP [cytosol] + 53.95 H+ [cytosol] + 53.9459 Phosphate [cytosol] + 0.749831 Diphosphate [cytosol] | several | - | - | -
PPTHpp: Phosphonate hydrogenase (periplasm) | H2O + Phosphonate => H2 + Phosphate | periplasm | - | Y75_p0372 | -
SPODMpp: superoxide dismutase | 2 H+ + 2 Superoxide anion => Hydrogen peroxide + O2 | periplasm | 1.15.1.1 | Y75_p1623 | - Closed in the default model.
UROCANH: urocanate hydratase | H2O + Urocanate => 4-Imidazolone-5-propanoate | cytosol | - | - | - Closed in the default model.
FLDR: flavodoxin reductase NADPH | flavodoxin-oxidized + H+ + NADPH => flavodoxin-reduced + NADP+ | cytosol | 1.19.1.1, 1.19.1. | (Y75_p0663 and Y75_p3263) or (Y75_p2827 and Y75_p3263) | -
GSHPO: glutathione peroxidase | 2 Reduced glutathione + Hydrogen peroxide => Oxidized glutathione + 2 H2O | cytosol | - | Y75_p1685 | -
ODECOAI: Octadecenoyl coa cis trans isomerization | Octadecenoyl-CoA (n-C18:1CoA) => trans-Octadec-2-enoyl-CoA | cytosol | - | Y75_p3334 | -
VPAMT: Valine pyruvate aminotransferase | 3-Methyl-2-oxobutanoate + L-Alanine => Pyruvate + L-Valine | cytosol | - | Y75_p3603 | -
Ec_biomass_iJO1366_core_53p95M: E. coli biomass objective function (iJO1366) - core - with 53.95 GAM estimate | 0.000223 10-Formyltetrahydrofolate [cytosol] + 2.6e-05 [2Fe-2S] iron-sulfur cluster [cytosol] + 0.000223 2-Octaprenyl-6-hydroxyphenol [cytosol] + 0.00026 [4Fe-4S] iron-sulfur cluster [cytosol] + 0.513689 L-Alanine [cytosol] + 0.000223 S-Adenosyl-L-methionine [cytosol] + 0.295792 L-Arginine [cytosol] + 0.241055 L-Asparagine [cytosol] + 0.241055 L-Aspartate [cytosol] + 54.1248 ATP [cytosol] + 0.000122 bis-molybdopterin guanine dinucleotide [cytosol] + 2e-06 Biotin [cytosol] + 0.005205 Calcium [cytosol] + 0.005205 Chloride [cytosol] + 0.000576 CoA [cytosol] + 2.5e-05 Co2+ [cytosol] + 0.133508 CTP [cytosol] + 0.000709 Cu2+ [cytosol] + 0.09158 L-Cysteine [cytosol] + 0.026166 dATP [cytosol] + 0.027017 dCTP [cytosol] + 0.027017 dGTP [cytosol] + 0.026166 dTTP [cytosol] + 0.000223 FAD [cytosol] + 0.006715 Fe2+ [cytosol] + 0.007808 Fe3+ [cytosol] + 0.26316 L-Glutamine [cytosol] + 0.26316 L-Glutamate [cytosol] + 0.612638 Glycine [cytosol] + 0.215096 GTP [cytosol] + 48.6015 H2O [cytosol] + 0.094738 L-Histidine [cytosol] + 0.290529 L-Isoleucine [cytosol] + 0.195193 potassium [cytosol] + 0.019456 KDO(2)-lipid IV(A) [extracellular space] + 0.450531 L-Leucine [cytosol] + 0.343161 L-Lysine [cytosol] + 0.153686 L-Methionine [cytosol] + 0.008675 magnesium [cytosol] + 0.000223 5,10-Methylenetetrahydrofolate [cytosol] + 0.000691 Mn2+ [cytosol] + 7e-06 Molybdate [cytosol] + 0.013894 two disacharide linked murein units, pentapeptide crosslinked tetrapeptide (A2pm->D-ala) (middle of chain) [periplasm] + 0.001831 NAD+ [cytosol] + 0.000447 NADP+ [cytosol] + 0.013013 Ammonium [cytosol] + 0.000323 nickel [cytosol] + 0.017868 phosphatidylethanolamine (dihexadecanoyl, n-C16:0) [cytosol] + 0.045946 phosphatidylethanolamine (dihexadecanoyl, n-C16:0) [periplasm] + 0.054154 phosphatidylethanolamine (dihexadec-9enoyl, n-C16:1) [cytosol] + 0.02106 phosphatidylethanolamine (dihexadec-9enoyl, n-C16:1) [periplasm] + 0.185265 L-Phenylalanine [cytosol] + 0.000223 Protoheme [cytosol] + 0.221055 L-Proline [cytosol] + 0.000223 Pyridoxal 5'-phosphate [cytosol] + 0.000223 Riboflavin [cytosol] + 0.215792 L-Serine [cytosol] + 0.000223 Siroheme [cytosol] + 0.004338 Sulfate [cytosol] + 0.000223 5,6,7,8-Tetrahydrofolate [cytosol] + 0.000223 Thiamine diphosphate [cytosol] + 0.253687 L-Threonine [cytosol] + 0.056843 L-Tryptophan [cytosol] + 0.137896 L-Tyrosine [cytosol] + 5.5e-05 Undecaprenyl diphosphate [cytosol] + 0.144104 UTP [cytosol] + 0.423162 L-Valine [cytosol] + 0.000341 Zinc [cytosol] => 53.95 ADP [cytosol] + 53.95 H+ [cytosol] + 53.9457 Phosphate [cytosol] + 0.773903 Diphosphate [cytosol] | several | - | - | -
TDECOAI: tetradecenoyl coa cis trans isomerization | Tetradecenoyl-CoA (n-C14:1CoA) => trans-Tetradec-2-enoyl-CoA | cytosol | - | Y75_p3334 | -
DAMPK: adenylate kinase | ATP + dAMP <=> ADP + dADP | cytosol | - | Y75_p0461 | -

Genes: Y75_p2825, Y75_p4023, Y75_p2535, Y75_p3394, Y75_p0594, Y75_p1034, Y75_p3564, Y75_p1631, Y75_p0822, Y75_p3569, Y75_p0297, Y75_p0298, Y75_p0299, Y75_p0372, Y75_p1623, Y75_p0663, Y75_p3263, Y75_p2827, Y75_p1685, Y75_p3334, Y75_p3603, Y75_p0461